One subsystem of SRR9275513.asm1 (Gibbons-Lab/2021_microbiome_course_data), a genome-scale metabolic model of an organism or community that the file does not name: 21 reactions and 14 genes.
The model file names no subsystems; reactions are grouped by the subsystem or pathway that their identifiers have in BiGG, VMH, KEGG or MetaCyc, so a group may be only a fragment of its pathway.

- 2 trans 4 cis decadienoyl CoA + H+ + NADPH => Trans-Dec-2-enoyl-CoA + NADP+ in the cytosol. 2 4 dienoyl CoA reductase, encoded by k141_14_5.
- H+ + NADPH + O2 + Stearoyl-CoA (n-C18:0CoA) => 2 H2O + NADP+ + Octadecenoyl-CoA (n-C18:1CoA) in the cytosol. Stearoyl CoA desaturase  n C180CoA   n C181CoA (EC 1.14.19.1), no gene assigned.
- H2O + Linoleic coenzyme A => CoA + H+ + Linoleic acid (all cis C18:2) n-6 in the cytosol. Linoleoyl-CoA hydrolase (18:2(9Z,12Z)) (EC 3.1.2.2), encoded by k141_73_10.
- ATP + CoA + Tetradecenoate (n-C14:1) => AMP + Diphosphate + Tetradecenoyl-CoA (n-C14:1CoA) in the cytosol. Fatty acid  CoA ligase  tetradecenoate (EC 6.2.1.3), encoded by k141_130_24 or k141_29_6 or k141_51_213 or k141_67_39 or k141_67_91 or k141_67_96.
- ATP + CoA + Hexanoate (n-C6:0) => AMP + Hexanoyl-CoA (n-C6:0CoA) + Diphosphate in the cytosol. Fatty acid  CoA ligase  hexanoate, no gene assigned.
- H2O + Vaccenyl coenzyme A => CoA + H+ + Vaccenic acid in the cytosol. Palmitoyl Coenzyme A Hydrolase, encoded by k141_73_10.
- H+ + Malonyl CoA => Acetyl-CoA + CO2 in the cytosol. Malonyl-CoA Decarboxylase cytoplasmic (EC 4.1.1.9), encoded by k141_105_13 and k141_105_14.
- Acetyl-CoA + 8 H+ + 3 Malonyl CoA + 6 NADPH => 3 CO2 + 4 CoA + 2 H2O + 6 NADP+ + Octanoate (n-C8:0) in the cytosol. Fatty acid synthase  n C80   lumped reaction (EC 2.3.1.85), encoded by k141_105_15 or (k141_105_15 and k141_82_11).
- 3 H+ + Malonyl CoA + 2 NADPH + Octanoate (n-C8:0) => CO2 + CoA + Decanoate (n-C10:0) + H2O + 2 NADP+ in the cytosol. Fatty acid synthase  n C100 (EC 2.3.1.85), encoded by k141_105_15 or (k141_105_15 and k141_82_11).
- Decanoate (n-C10:0) + 3 H+ + Malonyl CoA + 2 NADPH => CO2 + CoA + Dodecanoate (n-C12:0) + H2O + 2 NADP+ in the cytosol. Fatty acid synthase  n C120 (EC 2.3.1.85), encoded by k141_105_15 or (k141_105_15 and k141_82_11).
- Dodecanoate (n-C12:0) + 3 H+ + Malonyl CoA + 2 NADPH => CO2 + CoA + H2O + 2 NADP+ + Tetradecanoate (n-C14:0) in the cytosol. Fatty acid synthase  n C140 (EC 2.3.1.85), encoded by k141_105_15 or (k141_105_15 and k141_82_11).
- 3 H+ + Malonyl CoA + 2 NADPH + Tetradecanoate (n-C14:0) => CO2 + CoA + H2O + Hexadecanoate (n-C16:0) + 2 NADP+ in the cytosol. Fatty acid synthase  n C160 (EC 2.3.1.85), encoded by k141_105_15 or (k141_105_15 and k141_82_11).
- 3 H+ + Hexadecanoate (n-C16:0) + Malonyl CoA + 2 NADPH => CO2 + CoA + H2O + 2 NADP+ + Octadecanoate (n-C18:0) in the cytosol. Fatty acid synthase  n C180 (EC 2.3.1.85), encoded by k141_105_15 or (k141_105_15 and k141_82_11).
- 4 H+ + Hexadecanoate (n-C16:0) + Malonyl CoA + 3 NADPH + O2 => CO2 + CoA + 3 H2O + 3 NADP+ + Octadecenoate (n-C18:1) in the cytosol. Fatty acid synthase  n C181, encoded by k141_105_15 and k141_82_11.
- 4 H+ + Malonyl CoA + 3 NADPH + O2 + Tetradecanoate (n-C14:0) => CO2 + CoA + 3 H2O + Hexadecenoate (n-C16:1) + 3 NADP+ in the cytosol. Fatty acid synthase  n C161, encoded by k141_105_15 and k141_82_11.
- ATP + 8 CoA + 6 FAD + 7 H2O + Hexadecenoate (n-C16:1) + 7 NAD+ => 8 Acetyl-CoA + AMP + 6 FADH2 + 7 H+ + 7 NADH + Diphosphate in the cytosol. FAO11, no gene assigned.
- ATP + CoA + Dodecanoate (n-C12:0) => AMP + Dodecanoyl-CoA (n-C12:0CoA) + Diphosphate in the cytosol. Long-Chain-Fatty-Acid Coenzyme A Ligase, encoded by k141_130_24 or k141_29_6 or k141_51_213 or k141_67_39 or k141_67_96.
- H2O + Pentanoyl-CoA => CoA + H+ + Pentanoate in the cytosol. Fatty acid CoA thioesterase  pentanoate, encoded by k141_73_10.
- ATP + CoA + Pentanoate => AMP + Diphosphate + Pentanoyl-CoA in the cytosol. Fatty acid  CoA ligase  pentanoate, no gene assigned.
- H2O + Heptanoyl-COA => CoA + H+ + Heptanoate in the cytosol. Fatty acid CoA thioesterase  heptanoate, encoded by k141_73_10.
- ATP + CoA + Heptanoate => AMP + Heptanoyl-COA + Diphosphate in the cytosol. Acyl-CoA synthetase (7:0), encoded by k141_40_4 or k141_51_102.

Subsystem: Fatty Acid Metabolism